One subsystem of Gut microbiome atlas model msp_0025, a genome-scale metabolic model of Akkermansia muciniphila (metagenomic species pangenome msp_0025): 17 reactions.
The model file names no subsystems; reactions are grouped by the subsystem or pathway that their identifiers have in BiGG, VMH, KEGG or MetaCyc, so a group may be only a fragment of its pathway.

reaction | equation | compartment | EC | gene rule | PMID
5,6,7,8-Tetrahydrofolate:NAD+ oxidoreductase | NADH + H+ + Dihydrofolate -> NAD + Tetrahydrofolate | cytosol | 1.5.1.3 | - | -
Formate:tetrahydrofolate ligase (ADP-forming) | ATP + Formate + Tetrahydrofolate -> ADP + Phosphate + 10-Formyltetrahydrofolate | cytosol | 3.5.4.9, 6.3.4.3 | - | -
10-formyltetrahydrofolate:NADP+ oxidoreductase | H2O + NADP + 10-Formyltetrahydrofolate -> NADPH + CO2 + H+ + Tetrahydrofolate | cytosol | 1.5.1.6 | - | -
dihydrofolate reductase | 2 NADP + Tetrahydrofolate -> 2 NADPH + 2 H+ + Folate | cytosol | 1.5.1.3 | - | -
5,6,7,8-Tetrahydrofolate:NAD+ oxidoreductase | 2 NAD + Tetrahydrofolate <-> 2 NADH + 2 H+ + Folate | cytosol | 1.5.1.3 | - | -
5,10-Methenyltetrahydrofolate 5-hydrolase(decyclizing) | H2O + 5-10-Methenyltetrahydrofolate <-> H+ + 10-Formyltetrahydrofolate | cytosol | 3.5.4.9, 6.3.4.3 | - | -
10-Formyltetrahydrofolate:L-methionyl-tRNA N-formyltransferase | 10-Formyltetrahydrofolate + L-Methionyl-tRNA -> H+ + Tetrahydrofolate + N-Formylmethionyl-tRNA | cytosol | 2.1.2.9 | - | -
5,6,7,8-Tetrahydrofolate:NADP+ oxidoreductase | NADPH + H+ + Dihydrofolate -> NADP + Tetrahydrofolate | cytosol | 1.5.1.3 | - | -
5,10-methylenetetrahydrofolate:NADP+ oxidoreductase | NADP + 5-10-Methylenetetrahydrofolate <-> NADPH + 5-10-Methenyltetrahydrofolate | cytosol | 1.5.1.5 | - | -
S-Aminomethyldihydrolipoylprotein:(6S)-tetrahydrofolate | H2O + 5-10-Methenyltetrahydrofolate <-> H+ + 5-Formyltetrahydrofolate | cytosol | 2.1.2.10 | - | -
5-Formyltetrahydrofolate cyclo-ligase (ADP-forming) | ATP + 5-Formyltetrahydrofolate -> ADP + Phosphate + 5-10-Methenyltetrahydrofolate | cytosol | 6.3.3.2 | - | -
rxn03005 | H2O + 5-10-Methenyltetrahydrofolate + GAR -> 2 H+ + Tetrahydrofolate + N-Formyl-GAR | cytosol | 2.1.2.2 | - | -
5-Formyltetrahydrofolate:L-glutamate N-formiminotransferase | L-Glutamate + 5-Formyltetrahydrofolate -> H+ + Tetrahydrofolate + N-Formyl-L-glutamate | cytosol | 2.1.2.5 | - | -
5-methyltetrahydrofolate:NADP+ oxidoreductase | NADPH + H+ + 5-10-Methylenetetrahydrofolate -> NADP + 5-Methyltetrahydrofolate | cytosol | 1.5.1.20, 1.7.99.5 | - | -
Dihydrofolate:NAD+ oxidoreductase | NAD + Dihydrofolate -> NADH + H+ + Folate | cytosol | 1.5.1.3 | - | -
Dihydrofolate:NADP+ oxidoreductase | NADP + Dihydrofolate -> NADPH + H+ + Folate | cytosol | 1.5.1.3 | - | -
5-methyltetrahydrofolate:NAD+ oxidoreductase | NADH + H+ + 5-10-Methylenetetrahydrofolate -> NAD + 5-Methyltetrahydrofolate | cytosol | 1.5.1.20 | - | -

Subsystem: One carbon pool by folate